One subsystem of SRR9206427.asm1 (Gibbons-Lab/2021_microbiome_course_data), a genome-scale metabolic model of an organism or community that the file does not name: 20 reactions and 25 genes.
The model file names no subsystems; reactions are grouped by the subsystem or pathway that their identifiers have in BiGG, VMH, KEGG or MetaCyc, so a group may be only a fragment of its pathway.

reaction | equation | compartment | EC | gene rule | PMID
3-deoxy-D-arabino-heptulosonate 7-phosphate synthetase | D-Erythrose 4-phosphate + H2O + Phosphoenolpyruvate => 2-Dehydro-3-deoxy-D-arabino-heptonate 7-phosphate + Phosphate | cytosol | 2.5.1.54 | k141_144_96 | -
3-dehydroquinate synthase | 2-Dehydro-3-deoxy-D-arabino-heptonate 7-phosphate => 3-Dehydroquinate + Phosphate | cytosol | 4.2.3.4 | k141_144_139 or k141_475_17 | -
3-dehydroquinate dehydratase, irreversible | 3-Dehydroquinate => 3-Dehydroshikimate + H2O | cytosol | 4.2.1.10 | k141_179_171 or k141_379_90 or k141_475_17 | -
Shikimate dehydrogenase | 3-Dehydroshikimate + H+ + NADPH <=> NADP+ + Shikimate | cytosol | 1.1.1.25, 1.1.1.282 | k141_475_17 or k141_479_59 | -
Shikimate kinase | ATP + Shikimate => ADP + H+ + Shikimate 5-phosphate | cytosol | 2.7.1.71 | k141_144_139 or k141_277_229 or k141_475_17 | -
3-phosphoshikimate 1-carboxyvinyltransferase | Phosphoenolpyruvate + Shikimate 5-phosphate <=> 5-O-(1-Carboxyvinyl)-3-phosphoshikimate + Phosphate | cytosol | 2.5.1.19 | k141_475_17 | -
Chorismate synthase | 5-O-(1-Carboxyvinyl)-3-phosphoshikimate => Chorismate + Phosphate | cytosol | 4.2.3.5 | k141_475_137 | -
Anthranilate synthase | Chorismate + L-Glutamine => Anthranilate + L-Glutamate + H+ + Pyruvate | cytosol | 4.1.3.27 | k141_156_43 or k141_156_44 or (k141_156_43 and k141_156_44) or (k141_156_43 and k141_156_45) or (k141_156_43 and k141_156_46) | -
Anthranilate phosphoribosyltransferase | Anthranilate + 5-Phospho-alpha-D-ribose 1-diphosphate => Diphosphate + N-(5-Phospho-D-ribosyl)anthranilate | cytosol | 2.4.2.18 | k141_156_43 or k141_156_44 or k141_156_45 | -
Phosphoribosylanthranilate isomerase (irreversible) | N-(5-Phospho-D-ribosyl)anthranilate => 1-(2-Carboxyphenylamino)-1-deoxy-D-ribulose 5-phosphate | cytosol | 5.3.1.24 | k141_128_25 or k141_156_46 or k141_156_47 | -
Indole-3-glycerol-phosphate synthase | 1-(2-Carboxyphenylamino)-1-deoxy-D-ribulose 5-phosphate + H+ => C'-(3-Indolyl)-glycerol 3-phosphate + CO2 + H2O | cytosol | 4.1.1.48 | k141_156_46 | -
Tryptophan synthase (indoleglycerol phosphate) | C'-(3-Indolyl)-glycerol 3-phosphate + L-Serine => Glyceraldehyde 3-phosphate + H2O + L-Tryptophan | cytosol | 4.2.1.20 | k141_156_42 or k141_156_48 or (k141_156_42 and k141_156_48) or (k141_156_48 and k141_179_133) or (k141_156_42 and k141_156_48 and k141_179_133) | -
Tryptophan synthase (indoleglycerol phosphate) | C'-(3-Indolyl)-glycerol 3-phosphate => Glyceraldehyde 3-phosphate + Indole | cytosol | 4.1.2.8, 4.2.1.20 | k141_156_42 or k141_156_48 or (k141_156_42 and k141_156_48) | -
Tryptophan synthase (indole) | Indole + L-Serine => H2O + L-Tryptophan | cytosol | 4.2.1.122, 4.2.1.20 | k141_156_42 or k141_179_133 or (k141_156_42 and k141_156_48) | -
Phenylalanine transaminase | 2-Oxoglutarate + L-Phenylalanine <=> L-Glutamate + Phenylpyruvate | cytosol | 2.6.1.1, 2.6.1.5, 2.6.1.57, 2.6.1.9 | k141_128_121 or k141_144_97 or k141_181_4 or k141_216_88 or k141_277_187 or (k141_156_15 and k141_277_187) | -
Tyrosine transaminase | 2-Oxoglutarate + L-Tyrosine <=> 3-(4-Hydroxyphenyl)pyruvate + L-Glutamate | cytosol | 2.6.1.1, 2.6.1.5, 2.6.1.57, 2.6.1.9 | k141_128_121 or k141_144_97 or k141_181_4 or k141_216_88 or k141_277_187 or (k141_156_15 and k141_277_187) | -
Tyrosine transaminase  irreversible | 3-(4-Hydroxyphenyl)pyruvate + L-Glutamate => 2-Oxoglutarate + L-Tyrosine | cytosol | 2.6.1.1, 2.6.1.5, 2.6.1.57, 2.6.1.9 | k141_181_4 or k141_216_88 | -
Chorismate mutase | Chorismate => Prephenate | cytosol | 5.4.99.5 | k141_144_95 or k141_144_96 or k141_144_98 | -
Prephenate dehydrogenase | NAD+ + Prephenate => 3-(4-Hydroxyphenyl)pyruvate + CO2 + NADH | cytosol | 1.3.1.12 | k141_144_95 | -
Prephenate dehydratase | H+ + Prephenate => CO2 + H2O + Phenylpyruvate | cytosol | 4.2.1.51, 4.2.1.91 | k141_144_98 | -

Genes: k141_156_43, k141_156_44, k141_156_45, k141_156_46, k141_144_95, k141_144_96, k141_144_98, k141_475_137, k141_144_139, k141_475_17, k141_179_171, k141_379_90, k141_128_121, k141_144_97, k141_181_4, k141_216_88, k141_277_187, k141_156_15, k141_128_25, k141_156_47, k141_479_59, k141_277_229, k141_156_42, k141_156_48, k141_179_133

Subsystem: Tyrosine, Tryptophan, and Phenylalanine Metabolism